BiGGr 562_60468: Metabolite Repair
Organism: Escherichia coli (genome 562.60468)
8 reactions and 2 genes.
The model file names no subsystems; reactions are grouped by the subsystem or pathway that their identifiers have in BiGG, VMH, KEGG or MetaCyc, so a group may be only a fragment of its pathway.

1. NADPHX dehydratase (NADPHXD)
   ADP(3-) + (S)-NADPHX(4-) -> adenosine 5'-monophosphate(2-) + hydron + NADPH(4-) + phosphate  (cytosol)
   Genes: EJMNANGC_04147

2. NADPH hydratase (NADPHHR)
   H2O + NADPH(4-) -> (R)-NADPHX(4-)  (cytosol)
   Genes: EJMNANGC_01753

3. NADPHX epimerase (NADPHXE)
   (R)-NADPHX(4-) <-> (S)-NADPHX(4-)  (cytosol)
   Genes: EJMNANGC_04147

4. NADPH hydratase (NADPHHS)
   H2O + NADPH(4-) -> (S)-NADPHX(4-)  (cytosol)
   Genes: EJMNANGC_01753

5. NADH hydratase (NADHHR)
   H2O + NADH(2-) -> (R)-NADHX(2-)  (cytosol)
   Genes: EJMNANGC_01753

6. NADHX epimerase (NADHXE)
   (S)-NADHX(2-) <-> (R)-NADHX(2-)  (cytosol)
   Genes: EJMNANGC_04147

7. NADHX dehydratase (NADHXD)
   ADP(3-) + (S)-NADHX(2-) -> adenosine 5'-monophosphate(2-) + hydron + NADH(2-) + phosphate  (cytosol)
   Genes: EJMNANGC_04147

8. NADH hydratase (NADHHS)
   H2O + NADH(2-) -> (S)-NADHX(2-)  (cytosol)
   Genes: EJMNANGC_01753

Genes: EJMNANGC_04147, EJMNANGC_01753